One subsystem of lane122s000522_shovill (franciscozorrilla/soil_auxo), a genome-scale metabolic model of an organism or community that the file does not name: 4 reactions and 3 genes.
The model file names no subsystems; reactions are grouped by the subsystem or pathway that their identifiers have in BiGG, VMH, KEGG or MetaCyc, so a group may be only a fragment of its pathway.

1. DCMP deaminase, EC 3.5.4.12
   DCMP + H2O + H+ -> DUMP + Ammonium  (cytosol)
   Genes: contig00001_282
   Rhea 22924, 22925; KEGG R01663; MetaNetX MNXR97185

2. Pyrimidine-nucleoside phosphorylase (cytosine), EC 2.4.2.2
   Cytosine + Alpha-D-Ribose 1-phosphate <-> Cytidine + Phosphate  (cytosol)
   Genes: contig00006_75
   KEGG R02296; MetaNetX MNXR103376

3. ITP:cytidine 5'-phosphotransferase, EC 2.7.1.48
   Cytidine + ITP -> CMP + H+ + IDP  (cytosol)
   Genes: contig00001_234
   KEGG R00962; MetaNetX MNXR100885

4. Uridine kinase (ITP:Uridine), EC 2.7.1.48
   ITP + Uridine -> H+ + IDP + UMP  (cytosol)
   Genes: contig00001_234
   KEGG R00970; MetaNetX MNXR105164

Genes: contig00001_282, contig00001_234, contig00006_75

Subsystem: Pyrimidine metabolism